Cardiolipin Biosynthesis CL(18:2(9Z,12Z)/22:5(7Z,10Z,13Z,16Z,19Z)/18:4(6Z,9Z,12Z,15Z)/20:5(5Z,8Z,11Z,14Z,17Z)) (SMP0659291)

Organism: Rattus norvegicus
Category: Metabolite Pathway / Metabolic

Summary
Cardiolipin (CL) is an important component of the inner mitochondrial membrane where it constitutes about 20% of the total lipid composition. It is essential for the optimal function of numerous enzymes that are involved in mitochondrial energy metabolism (Wikipedia). Cardiolipin biosynthesis occurs mainly in the mitochondria, but there also exists an alternative synthesis route for CDP-diacylglycerol that takes place in the endoplasmic reticulum. This second route may supplement this pathway. All membrane-localized enzymes are coloured dark green in the image. First, dihydroxyacetone phosphate (or glycerone phosphate) from glycolysis is used by the cytosolic enzyme glycerol-3-phosphate dehydrogenase [NAD(+)] to synthesize sn-glycerol 3-phosphate. Second, the mitochondrial outer membrane enzyme glycerol-3-phosphate acyltransferase esterifies an acyl-group to the sn-1 position of sn-glycerol 3-phosphate to form 1-acyl-sn-glycerol 3-phosphate (lysophosphatidic acid or LPA). Third, the enzyme 1-acyl-sn-glycerol-3-phosphate acyltransferase converts LPA into phosphatidic acid (PA or 1,2-diacyl-sn-glycerol 3-phosphate) by esterifying an acyl-group to the sn-2 position of the glycerol backbone. PA is then transferred to the inner mitochondrial membrane to continue cardiolipin synthesis. Fourth, magnesium-dependent phosphatidate cytidylyltransferase catalyzes the conversion of PA into CDP-diacylglycerol. Fifth, CDP-diacylglycerol--glycerol-3-phosphate 3-phosphatidyltransferase synthesizes phosphatidylglycerophosphate (PGP). Sixth, phosphatidylglycerophosphatase and protein-tyrosine phosphatase dephosphorylates PGP to form phosphatidylglycerol (PG). Last, cardiolipin synthase catalyzes the synthesis of cardiolipin by transferring a phosphatidyl group from a second CDP-diacylglycerol to PG. It requires a divalent metal cation cofactor.

References
PMID 15057822, PMID 22673903, PMID 15489334, PMID 15632090